# Cardiolipin Biosynthesis CL(11:0/11:0/i-14:0/20:0) (PW184528)

Organism: Homo sapiens
Category: Metabolic

## Summary
Cardiolipin (CL) is an important component of the inner mitochondrial membrane where it constitutes about 20% of the total lipid composition. It is essential for the optimal function of numerous enzymes that are involved in mitochondrial energy metabolism (Wikipedia). Cardiolipin biosynthesis occurs mainly in the mitochondria, but there also exists an alternative synthesis route for CDP-diacylglycerol that takes place in the endoplasmic reticulum. This second route may supplement this pathway. All membrane-localized enzymes are coloured dark green in the image. First, dihydroxyacetone phosphate (or glycerone phosphate) from glycolysis is used by the cytosolic enzyme glycerol-3-phosphate dehydrogenase [NAD(+)] to synthesize sn-glycerol 3-phosphate. Second, the mitochondrial outer membrane enzyme glycerol-3-phosphate acyltransferase esterifies an acyl-group to the sn-1 position of sn-glycerol 3-phosphate to form 1-acyl-sn-glycerol 3-phosphate (lysophosphatidic acid or LPA). Third, the enzyme 1-acyl-sn-glycerol-3-phosphate acyltransferase converts LPA into phosphatidic acid (PA or 1,2-diacyl-sn-glycerol 3-phosphate) by esterifying an acyl-group to the sn-2 position of the glycerol backbone. PA is then transferred to the inner mitochondrial membrane to continue cardiolipin synthesis. Fourth, magnesium-dependent phosphatidate cytidylyltransferase catalyzes the conversion of PA into CDP-diacylglycerol. Fifth, CDP-diacylglycerol--glycerol-3-phosphate 3-phosphatidyltransferase synthesizes phosphatidylglycerophosphate (PGP). Sixth, phosphatidylglycerophosphatase and protein-tyrosine phosphatase dephosphorylates PGP to form phosphatidylglycerol (PG). Last, cardiolipin synthase catalyzes the synthesis of cardiolipin by transferring a phosphatidyl group from a second CDP-diacylglycerol to PG. It requires a divalent metal cation cofactor.

## Reactions among these elements
1. Dihydroxyacetone phosphate + NADH => Glycerol 3-phosphate + NAD; catalyst: Glycerol-3-phosphate dehydrogenase [NAD(+)], cytoplasmic (GPD1)

## Proteins
Glycerol-3-phosphate dehydrogenase [NAD(+)], cytoplasmic (GPD1, P21695); 1-Acyl-sn-glycerol-3-phosphate acyltransferase epsilon (AGPAT5, Q9NUQ2); Phosphatidate cytidylyltransferase 2 (CDS2, O95674); CDP-diacylglycerol--glycerol-3-phosphate 3-phosphatidyltransferase, mitochondrial (PGS1, Q32NB8); Phosphatidylglycerophosphatase and protein-tyrosine phosphatase 1 (PTPMT1, Q8WUK0); Cardiolipin synthase (CRLS1, Q9UJA2); Glycerol-3-phosphate acyltransferase

## Genes in the diagram
GPAM

## Metabolites
Coenzyme A; Cytidine monophosphate; Cytidine triphosphate; Dihydroxyacetone phosphate; Glycerol 3-phosphate; Hydrogen Ion; NAD; NADH; PG(16:0/16:0); Phosphate; Pyrophosphate; Undecanoyl-CoA; Water

## References
PMID 16678169, PMID 21173190, PMID 22409430, PMID 18238778